Fusobacterium_nucleatum_subsp._nucleatum_ATCC_25586_SEED_model (yw595/SEED): Pyridoxin (Vitamin B6) Biosynthesis
Organism: Fusobacterium nucleatum subsp. nucleatum ATCC 25586
3 reactions and 3 genes.

- H2O + NAD + D-Erythrose4-phosphate ⇌ NADH + 2 H+ + 4-Phosphoerythronate in the cytosol. D-erythrose 4-phosphate:NAD+ oxidoreductase (EC 1.2.1.72), encoded by peg.1228.
- L-Glutamine + Glyceraldehyde3-phosphate + D-Ribulose5-phosphate → 3 H2O + Phosphate + Pyridoxal phosphate + L-Glutamate + 2 H+ in the cytosol. rxn05144, encoded by peg.2036.
- NAD + 4-(Phosphonooxy)-threonine ⇌ NADH + H+ + 2-Amino-3-oxo-4-phosphonooxybutyrate in the cytosol. NAD-dependent threonine 4-phosphate dehydrogenase (EC 1.1.1.262), encoded by peg.812.